Aromatic Acid Breakdown in an organism or community that the file does not name
Subsystem of S_typhimurium_LT2 (behzadk/ParaGEM), a genome-scale metabolic model of an organism or community that the file does not name. It holds 3 reactions and 14 genes.
The model file names no subsystems; reactions are grouped by the subsystem or pathway that their identifiers have in BiGG, VMH, KEGG or MetaCyc, so a group may be only a fragment of its pathway.

1. HPA permease
   H+ [periplasm] + 3 Hydroxyphenylacetic acid [periplasm] → H+ [cytosol] + 3 Hydroxyphenylacetic acid [cytosol]
   Genes: AAL20039_1 or AAL21048_1

2. HPA monooxygenase, EC 1.14.14.9
   H+ + NADH + O2 + 3 Hydroxyphenylacetic acid → H2O + NAD+ + 3-4-Dihydroxyphenylacetate  (cytosol)
   Genes: (AAL20030_1 and AAL20031_1) or (AAL21049_1 and AAL21050_1)

3. Phenylacetic acid transport via outer membrane porin
   Phenylacetic acid [extracellular space] ⇌ Phenylacetic acid [periplasm]
   Genes: AAL19276_1 or AAL19347_1 or AAL19933_1 or AAL20192_1 or AAL20384_2 or AAL20393_1 or AAL20490_1 or AAL21169_1

Genes: AAL20039_1, AAL21048_1, AAL20030_1, AAL20031_1, AAL21049_1, AAL21050_1, AAL19276_1, AAL19347_1, AAL19933_1, AAL20192_1, AAL20384_2, AAL20393_1, AAL20490_1, AAL21169_1